Cardiolipin Biosynthesis CL(18:2(9Z,12Z)/20:2(11Z,14Z)/22:6(4Z,7Z,10Z,13Z,16Z,19Z)/22:5(4Z,7Z,10Z,13Z,16Z)) (SMP0296177)

Organism: Mus musculus
Category: Metabolite Pathway / Metabolic

Reactions among these elements
1. Dihydroxyacetone phosphate + NADH => Glycerol 3-phosphate + NAD; catalysed by Glycerol-3-phosphate dehydrogenase [NAD(+)], cytoplasmic (Gpd1)
2. Linoleoyl-CoA + Glycerol 3-phosphate => Coenzyme A + LysoPA(18:2(9Z,12Z)/0:0); catalysed by Glycerol-3-phosphate acyltransferase (Gpam), glycerol-3-phosphate acyltransferase
3. LysoPA(18:2(9Z,12Z)/0:0) + Eicosadienoyl-CoA => Coenzyme A + PA(18:2(9Z,12Z)/20:2(11Z,14Z)); catalysed by 1-Acyl-sn-glycerol-3-phosphate acyltransferase epsilon

Proteins
Glycerol-3-phosphate dehydrogenase [NAD(+)], cytoplasmic (Gpd1, P13707); Glycerol-3-phosphate dehydrogenase [NAD(+)], cytoplasmic (Gpd1, Q5DTS5); 1-Acyl-sn-glycerol-3-phosphate acyltransferase epsilon (Agpat5, Q9D1E8); 1-acyl-sn-glycerol-3-phosphate acyltransferase epsilon (Agpat5, Q8CGN6); Phosphatidate cytidylyltransferase 2 (Cds2, Q99L43); Phosphatidate cytidylyltransferase 2 (Cds2, Q6NSU1); CDP-diacylglycerol--glycerol-3-phosphate 3-phosphatidyltransferase, mitochondrial (Pgs1, Q8BHF7); CDP-diacylglycerol--glycerol-3-phosphate 3-phosphatidyltransferase, mitochondrial (Pgs1, Q8R4R7); Phosphatidylglycerophosphatase and protein-tyrosine phosphatase 1 (Ptpmt1, Q66GT5); Phosphatidylglycerophosphatase and protein-tyrosine phosphatase 1 (Ptpmt1, Q9D622); Glycerol-3-phosphate acyltransferase; Cardiolipin synthase

Genes in the diagram
Gpam, Crls1

Metabolites
CDP-DG(22:6(4Z,7Z,10Z,13Z,16Z,19Z)/22:5(4Z,7Z,10Z,13Z,16Z)); Coenzyme A; Cytidine monophosphate; Cytidine triphosphate; Dihydroxyacetone phosphate; Eicosadienoyl-CoA; Glycerol 3-phosphate; Hydrogen Ion; Linoleoyl-CoA; LysoPA(18:2(9Z,12Z)/0:0); NAD; NADH; PA(18:2(9Z,12Z)/20:2(11Z,14Z)); PG(16:0/16:0); Phosphate; Pyrophosphate; Water

Description
Cardiolipin (CL) is an important component of the inner mitochondrial membrane where it constitutes about 20% of the total lipid composition. It is essential for the optimal function of numerous enzymes that are involved in mitochondrial energy metabolism (Wikipedia). Cardiolipin biosynthesis occurs mainly in the mitochondria, but there also exists an alternative synthesis route for CDP-diacylglycerol that takes place in the endoplasmic reticulum. This second route may supplement this pathway. All membrane-localized enzymes are coloured dark green in the image. First, dihydroxyacetone phosphate (or glycerone phosphate) from glycolysis is used by the cytosolic enzyme glycerol-3-phosphate dehydrogenase [NAD(+)] to synthesize sn-glycerol 3-phosphate. Second, the mitochondrial outer membrane enzyme glycerol-3-phosphate acyltransferase esterifies an acyl-group to the sn-1 position of sn-glycerol 3-phosphate to form 1-acyl-sn-glycerol 3-phosphate (lysophosphatidic acid or LPA). Third, the enzyme 1-acyl-sn-glycerol-3-phosphate acyltransferase converts LPA into phosphatidic acid (PA or 1,2-diacyl-sn-glycerol 3-phosphate) by esterifying an acyl-group to the sn-2 position of the glycerol backbone. PA is then transferred to the inner mitochondrial membrane to continue cardiolipin synthesis. Fourth, magnesium-dependent phosphatidate cytidylyltransferase catalyzes the conversion of PA into CDP-diacylglycerol. Fifth, CDP-diacylglycerol--glycerol-3-phosphate 3-phosphatidyltransferase synthesizes phosphatidylglycerophosphate (PGP). Sixth, phosphatidylglycerophosphatase and protein-tyrosine phosphatase dephosphorylates PGP to form phosphatidylglycerol (PG). Last, cardiolipin synthase catalyzes the synthesis of cardiolipin by transferring a phosphatidyl group from a second CDP-diacylglycerol to PG. It requires a divalent metal cation cofactor.

References
PMID 3027100, PMID 3755721, PMID 3015943, PMID 1721057, PMID 16682971, PMID 16141072